Fatty acid metabolism - Clostridium asparagiforme
KEGG pathway casp01212
Organism: Clostridium asparagiforme (Prokaryotes > Bacteria > Clostridia > Enterocloster)
The steps and any description are KEGG's general ones. This genome's genes are matched to them by orthology.
Class: Pathway map

[Fatty acid biosynthesis, elongation (module M00083, complete in this genome)]
1. Acetyl-[acyl-carrier protein] + Malonyl-[acyl-carrier protein] => Acetoacetyl-[acp]. Acetyl-[acyl-carrier protein] + Malonyl-[acyl-carrier protein] <=> Acetoacetyl-[acp] + CO2 + Acyl-carrier protein (R04355, EC 2.3.1.179). Catalysed by 3-oxoacyl-[acyl-carrier-protein] synthase II: fabF (NQ535_27740).
2. Acetoacetyl-[acp] => (3R)-3-Hydroxybutanoyl-[acyl-carrier protein]. (3R)-3-Hydroxybutanoyl-[acyl-carrier protein] + NADP+ <=> Acetoacetyl-[acp] + NADPH + H+ (R04533, EC 1.1.1.100). Catalysed by 3-oxoacyl-[acyl-carrier protein] reductase: NQ535_02720, NQ535_24285, fabG (NQ535_27745).
3. (3R)-3-Hydroxybutanoyl-[acyl-carrier protein] => But-2-enoyl-[acyl-carrier protein]. (3R)-3-Hydroxybutanoyl-[acyl-carrier protein] <=> But-2-enoyl-[acyl-carrier protein] + H2O (R04428, EC 4.2.1.59). Catalysed by 3-hydroxyacyl-[acyl-carrier-protein] dehydratase: fabZ (NQ535_27730).
4. But-2-enoyl-[acyl-carrier protein] => Butyryl-[acp]. Butyryl-[acp] + NAD+ <=> But-2-enoyl-[acyl-carrier protein] + NADH + H+ (R04429, EC 1.3.1.9). Catalysed by enoyl-[acyl-carrier protein] reductase II: fabK (NQ535_27755).
5. Butyryl-[acp] + Malonyl-[acyl-carrier protein] => 3-Oxohexanoyl-[acp]. Butyryl-[acp] + Malonyl-[acyl-carrier protein] <=> 3-Oxohexanoyl-[acp] + CO2 + Acyl-carrier protein (R04952, EC 2.3.1.179). Catalysed by 3-oxoacyl-[acyl-carrier-protein] synthase II: fabF.
6. 3-Oxohexanoyl-[acp] => (3R)-3-Hydroxyhexanoyl-[acyl-carrier protein]. (3R)-3-Hydroxyhexanoyl-[acyl-carrier protein] + NADP+ <=> 3-Oxohexanoyl-[acp] + NADPH + H+ (R04953, EC 1.1.1.100). Catalysed by 3-oxoacyl-[acyl-carrier protein] reductase: NQ535_02720, NQ535_24285, fabG.
7. (3R)-3-Hydroxyhexanoyl-[acyl-carrier protein] => trans-Hex-2-enoyl-[acp]. (3R)-3-Hydroxyhexanoyl-[acyl-carrier protein] <=> trans-Hex-2-enoyl-[acp] + H2O (R04954, EC 4.2.1.59). Catalysed by 3-hydroxyacyl-[acyl-carrier-protein] dehydratase: fabZ.
8. trans-Hex-2-enoyl-[acp] => Hexanoyl-[acp]. Hexanoyl-[acp] + NAD+ <=> trans-Hex-2-enoyl-[acp] + NADH + H+ (R04955, EC 1.3.1.9). Catalysed by enoyl-[acyl-carrier protein] reductase II: fabK.
9. Hexanoyl-[acp] + Malonyl-[acyl-carrier protein] => 3-Oxooctanoyl-[acp]. Hexanoyl-[acp] + Malonyl-[acyl-carrier protein] <=> 3-Oxooctanoyl-[acp] + CO2 + Acyl-carrier protein (R04957, EC 2.3.1.179). Catalysed by 3-oxoacyl-[acyl-carrier-protein] synthase II: fabF.
10. 3-Oxooctanoyl-[acp] => (3R)-3-Hydroxyoctanoyl-[acyl-carrier protein]. (3R)-3-Hydroxyoctanoyl-[acyl-carrier protein] + NADP+ <=> 3-Oxooctanoyl-[acp] + NADPH + H+ (R04536, EC 1.1.1.100). Catalysed by 3-oxoacyl-[acyl-carrier protein] reductase: NQ535_02720, NQ535_24285, fabG.
11. (3R)-3-Hydroxyoctanoyl-[acyl-carrier protein] => trans-Oct-2-enoyl-[acp]. (3R)-3-Hydroxyoctanoyl-[acyl-carrier protein] <=> trans-Oct-2-enoyl-[acp] + H2O (R04537, EC 4.2.1.59). Catalysed by 3-hydroxyacyl-[acyl-carrier-protein] dehydratase: fabZ.
12. trans-Oct-2-enoyl-[acp] => Octanoyl-[acp]. Octanoyl-[acp] + NAD+ <=> trans-Oct-2-enoyl-[acp] + NADH + H+ (R04958, EC 1.3.1.9). Catalysed by enoyl-[acyl-carrier protein] reductase II: fabK.
13. Octanoyl-[acp] + Malonyl-[acyl-carrier protein] => 3-Oxodecanoyl-[acp]. Octanoyl-[acp] + Malonyl-[acyl-carrier protein] <=> 3-Oxodecanoyl-[acp] + CO2 + Acyl-carrier protein (R04960, EC 2.3.1.179). Catalysed by 3-oxoacyl-[acyl-carrier-protein] synthase II: fabF.
14. 3-Oxodecanoyl-[acp] => (3R)-3-Hydroxydecanoyl-[acyl-carrier protein]. (3R)-3-Hydroxydecanoyl-[acyl-carrier protein] + NADP+ <=> 3-Oxodecanoyl-[acp] + NADPH (R04534, EC 1.1.1.100). Catalysed by 3-oxoacyl-[acyl-carrier protein] reductase: NQ535_02720, NQ535_24285, fabG.
15. (3R)-3-Hydroxydecanoyl-[acyl-carrier protein] => trans-Dec-2-enoyl-[acp]. (3R)-3-Hydroxydecanoyl-[acyl-carrier protein] <=> trans-Dec-2-enoyl-[acp] + H2O (R04535, EC 4.2.1.59). Catalysed by 3-hydroxyacyl-[acyl-carrier-protein] dehydratase: fabZ.
16. trans-Dec-2-enoyl-[acp] => Decanoyl-[acp]. Decanoyl-[acp] + NAD+ <=> trans-Dec-2-enoyl-[acp] + NADH + H+ (R04961, EC 1.3.1.9). Catalysed by enoyl-[acyl-carrier protein] reductase II: fabK.
17. Decanoyl-[acp] + Malonyl-[acyl-carrier protein] => 3-Oxododecanoyl-[acp]. Decanoyl-[acp] + Malonyl-[acyl-carrier protein] <=> 3-Oxododecanoyl-[acp] + CO2 + Acyl-carrier protein (R04963, EC 2.3.1.179). Catalysed by 3-oxoacyl-[acyl-carrier-protein] synthase II: fabF.
18. 3-Oxododecanoyl-[acp] => (3R)-3-Hydroxydodecanoyl-[acyl-carrier protein]. (3R)-3-Hydroxydodecanoyl-[acyl-carrier protein] + NADP+ <=> 3-Oxododecanoyl-[acp] + NADPH + H+ (R04964, EC 1.1.1.100). Catalysed by 3-oxoacyl-[acyl-carrier protein] reductase: NQ535_02720, NQ535_24285, fabG.
19. (3R)-3-Hydroxydodecanoyl-[acyl-carrier protein] => trans-Dodec-2-enoyl-[acp]. (3R)-3-Hydroxydodecanoyl-[acyl-carrier protein] <=> trans-Dodec-2-enoyl-[acp] + H2O (R04965, EC 4.2.1.59). Catalysed by 3-hydroxyacyl-[acyl-carrier-protein] dehydratase: fabZ.
20. trans-Dodec-2-enoyl-[acp] => Dodecanoyl-[acyl-carrier protein]. Dodecanoyl-[acyl-carrier protein] + NAD+ <=> trans-Dodec-2-enoyl-[acp] + NADH + H+ (R04724, EC 1.3.1.9). Catalysed by enoyl-[acyl-carrier protein] reductase II: fabK.
21. Dodecanoyl-[acyl-carrier protein] + Malonyl-[acyl-carrier protein] => 3-Oxotetradecanoyl-[acp]. Dodecanoyl-[acyl-carrier protein] + Malonyl-[acyl-carrier protein] <=> 3-Oxotetradecanoyl-[acp] + CO2 + Acyl-carrier protein (R04726, EC 2.3.1.179). Catalysed by 3-oxoacyl-[acyl-carrier-protein] synthase II: fabF.
22. 3-Oxotetradecanoyl-[acp] => (3R)-3-Hydroxytetradecanoyl-[acyl-carrier protein]. (3R)-3-Hydroxytetradecanoyl-[acyl-carrier protein] + NADP+ <=> 3-Oxotetradecanoyl-[acp] + NADPH + H+ (R04566, EC 1.1.1.100). Catalysed by 3-oxoacyl-[acyl-carrier protein] reductase: NQ535_02720, NQ535_24285, fabG.
23. (3R)-3-Hydroxytetradecanoyl-[acyl-carrier protein] => trans-Tetradec-2-enoyl-[acp]. (3R)-3-Hydroxytetradecanoyl-[acyl-carrier protein] <=> trans-Tetradec-2-enoyl-[acp] + H2O (R04568, EC 4.2.1.59). Catalysed by 3-hydroxyacyl-[acyl-carrier-protein] dehydratase: fabZ.
24. trans-Tetradec-2-enoyl-[acp] => Tetradecanoyl-[acp]. Tetradecanoyl-[acp] + NAD+ <=> trans-Tetradec-2-enoyl-[acp] + NADH + H+ (R04966, EC 1.3.1.9). Catalysed by enoyl-[acyl-carrier protein] reductase II: fabK.
25. Tetradecanoyl-[acp] + Malonyl-[acyl-carrier protein] => 3-Oxohexadecanoyl-[acp]. Tetradecanoyl-[acp] + Malonyl-[acyl-carrier protein] <=> 3-Oxohexadecanoyl-[acp] + CO2 + Acyl-carrier protein (R04968, EC 2.3.1.179). Catalysed by 3-oxoacyl-[acyl-carrier-protein] synthase II: fabF.
26. 3-Oxohexadecanoyl-[acp] => (3R)-3-Hydroxypalmitoyl-[acyl-carrier protein]. (3R)-3-Hydroxypalmitoyl-[acyl-carrier protein] + NADP+ <=> 3-Oxohexadecanoyl-[acp] + NADPH + H+ (R04543, EC 1.1.1.100). Catalysed by 3-oxoacyl-[acyl-carrier protein] reductase: NQ535_02720, NQ535_24285, fabG.
27. (3R)-3-Hydroxypalmitoyl-[acyl-carrier protein] => trans-Hexadec-2-enoyl-[acp]. (3R)-3-Hydroxypalmitoyl-[acyl-carrier protein] <=> trans-Hexadec-2-enoyl-[acp] + H2O (R04544, EC 4.2.1.59). Catalysed by 3-hydroxyacyl-[acyl-carrier-protein] dehydratase: fabZ.
28. trans-Hexadec-2-enoyl-[acp] => Hexadecanoyl-[acp]. Hexadecanoyl-[acp] + NAD+ <=> trans-Hexadec-2-enoyl-[acp] + NADH + H+ (R04969, EC 1.3.1.9). Catalysed by enoyl-[acyl-carrier protein] reductase II: fabK.

[Fatty acid biosynthesis, initiation (module M00082, partly present)]
1. Acetyl-CoA => Malonyl-CoA. ATP + Acetyl-CoA + HCO3- <=> ADP + Orthophosphate + Malonyl-CoA (R00742, EC 6.4.1.2). Catalysed by acetyl-CoA carboxylase, biotin carboxylase subunit: NQ535_27725; acetyl-CoA carboxylase biotin carboxyl carrier protein: accB (NQ535_27735).
2. Malonyl-CoA => Malonyl-[acyl-carrier protein]. Malonyl-CoA + Acyl-carrier protein <=> CoA + Malonyl-[acyl-carrier protein] (R01626, EC 2.3.1.39). Catalysed by [acyl-carrier-protein] S-malonyltransferase: fabD (NQ535_27750).
3. From the substrate of step 1: Acetyl-CoA => Acetyl-[acyl-carrier protein]. Reaction R01624. No gene is listed for this step.
4. Acetyl-[acyl-carrier protein] + Malonyl-[acyl-carrier protein] => Acetoacetyl-[acp]. Reaction R04355 (fabF), as in step 1 of module M00083.
  Alternative to steps 3-4: Acetyl-CoA + Malonyl-[acyl-carrier protein] => Acetoacetyl-[acp]. Acetyl-CoA + Malonyl-[acyl-carrier protein] <=> Acetoacetyl-[acp] + CoA + CO2 (R10707, EC 2.3.1.180). Catalysed by 3-oxoacyl-[acyl-carrier-protein] synthase III: NQ535_27765.

[Further reactions]
  Hexadecanoyl-[acp] => 3-Oxostearoyl-[acp]. Hexadecanoyl-[acp] + Malonyl-[acyl-carrier protein] <=> 3-Oxostearoyl-[acp] + Acyl-carrier protein + CO2 (R07762, EC 2.3.1.179). Catalysed by 3-oxoacyl-[acyl-carrier-protein] synthase II: fabF.
  3-Oxostearoyl-[acp] => (3R)-3-Hydroxyoctadecanoyl-[acyl-carrier protein]. 3-Oxostearoyl-[acp] + NADPH + H+ <=> (3R)-3-Hydroxyoctadecanoyl-[acyl-carrier protein] + NADP+ (R07763, EC 1.1.1.100). Catalysed by 3-oxoacyl-[acyl-carrier protein] reductase: NQ535_02720, NQ535_24285, fabG.
  (3R)-3-Hydroxyoctadecanoyl-[acyl-carrier protein] => (2E)-Octadecenoyl-[acp]. (3R)-3-Hydroxyoctadecanoyl-[acyl-carrier protein] <=> (2E)-Octadecenoyl-[acp] + H2O (R07764, EC 2.3.1.-, 4.2.1.-). Catalysed by 3-hydroxyacyl-[acyl-carrier-protein] dehydratase: fabZ.
  (2E)-Octadecenoyl-[acp] => Octadecanoyl-[acyl-carrier protein]. (2E)-Octadecenoyl-[acp] + NADH + H+ <=> Octadecanoyl-[acyl-carrier protein] + NAD+ (R07765, EC 1.3.1.9). Catalysed by enoyl-[acyl-carrier protein] reductase II: fabK.

[Modules complete in this genome]
  Fatty acid biosynthesis, elongation (M00083)
